Porphyrin and chlorophyll metabolism in an organism or community that the file does not name
Subsystem of bin5.mdl (vicru93/Community-scale-metabolic-modelling-in-AD), a genome-scale metabolic model of an organism or community that the file does not name. It holds 18 reactions and 4 genes.
The model file names no subsystems; reactions are grouped by the subsystem or pathway that their identifiers have in BiGG, VMH, KEGG or MetaCyc, so a group may be only a fragment of its pathway.

- ATP + H+ + Cob(I)yrinate diamide -> Triphosphate + Adenosyl cobyrinate diamide in the cytosol. ATP:cob(I)yrinic acid-a,c-diamide Cobeta-adenosyltransferase (EC 2.5.1.17), encoded by bin5.fa_assembly.RAST.CDS.653_mRNA and bin5.fa_assembly.RAST.CDS.653. Rhea 11531; KEGG R05220; MetaNetX MNXR109401, MNXR134526.
- 2 ATP + Reduced-Flavoproteins + 2 Cbi(II) <-> 3 H+ + 2 Triphosphate + 2 Adenosyl cobinamide + Oxidized-Flavoproteins in the cytosol. [c0] (EC 2.5.1.17), encoded by bin5.fa_assembly.RAST.CDS.653_mRNA and bin5.fa_assembly.RAST.CDS.653. Rhea 14726; MetaNetX MNXR96465.
- ATP + Cbl <-> Calomide + Triphosphate in the cytosol. ATP:cob(I)alamin Co-beta-adenosyltransferase (EC 2.5.1.17), encoded by bin5.fa_assembly.RAST.CDS.653_mRNA and bin5.fa_assembly.RAST.CDS.653. Rhea 28674; KEGG R01492; MetaNetX MNXR141889, MNXR126347.
- ATP + Adenosyl cobinamide -> Adenosyl cobinamide phosphate + ADP + H+ in the cytosol. Adenosyl cobinamide kinase (EC 2.7.1.156), no gene assigned. Rhea 15770, 15772; KEGG R05221; MetaNetX MNXR95465.
- GTP + Adenosyl cobinamide phosphate -> Adenosylcobinamide-GDP + PPi + H+ in the cytosol. Adenosyl cobinamide phosphate guanyltransferase (EC 2.7.7.62), no gene assigned. Rhea 22715; KEGG R05222; MetaNetX MNXR95216.
- alpha-Ribazole + Adenosylcobinamide-GDP -> H+ + GMP + Calomide in the cytosol. Adenosylcobalamin 5'-phosphate synthase (EC 2.7.8.26), no gene assigned. Rhea 16052; KEGG R05223; MetaNetX MNXR125857.
- 5-Aminolevulinate <-> L-Glutamate1-semialdehyde in the cytosol. (S)-4-Amino-5-oxopentanoate 4,5-aminomutase (EC 5.4.3.8), encoded by bin5.fa_assembly.RAST.CDS.290 and bin5.fa_assembly.RAST.CDS.290_mRNA. Rhea 14268, 14266; KEGG R02272; MetaNetX MNXR99850.
- ATP + H+ + Cobinamide -> Triphosphate + Adenosyl cobinamide in the cytosol. ATP:cobinamide Cobeta-adenosyltransferase (EC 2.5.1.17), encoded by bin5.fa_assembly.RAST.CDS.653_mRNA and bin5.fa_assembly.RAST.CDS.653. Rhea 14728; KEGG R07268; MetaNetX MNXR134792, MNXR110951.
- 2 5-Aminolevulinate -> 2 H2O + H+ + Porphobilinogen in the cytosol. 5-aminolevulinate hydro-lyase (adding 5-aminolevulinate and cyclizing; porphobilinogen-forming) (EC 4.2.1.24), no gene assigned. Rhea 24067; KEGG R00036; MetaNetX MNXR103095.
- 4 Porphobilinogen + H2O -> Hydroxymethylbilane + 4 NH3 in the cytosol. porphobilinogen:(4-[2-carboxyethyl]-3-[carboxymethyl]pyrrol-2-yl)methyltransferase (hydrolysing) (EC 2.5.1.61, 4.3.1.8), no gene assigned. Rhea 13188, 13186; KEGG R00084; MetaNetX MNXR100658.
- Hydroxymethylbilane -> UroporphyrinogenIII + H2O in the cytosol. Hydroxymethylbilane hydro-lyase(cyclizing) (EC 4.2.1.75), no gene assigned. Rhea 18968; KEGG R03165; MetaNetX MNXR105139.
- 4 H+ + UroporphyrinogenIII -> 4 CO2 + CoproporphyrinogenIII in the cytosol. Uroporphyrinogen-III carboxy-lyase (EC 4.1.1.37), no gene assigned. Rhea 19868, 19866; KEGG R03197; MetaNetX MNXR105140.
- CoproporphyrinogenIII + 2 S-Adenosyl-L-methionine -> 2 CO2 + 2 L-Methionine + ProtoporphyrinogenIX + 2 5'-Deoxyadenosine in the cytosol. coproporphyrinogen-III:S-adenosyl-L-methionine oxidoreductase(decarboxylating) (EC 1.3.99.22, 1.3.98.3), no gene assigned. Rhea 15426, 15428; KEGG R06895; MetaNetX MNXR96881.
- Precorrin 2 + NAD -> Sirohydrochlorin + NADH + 2 H+ in the cytosol. S-Adenosyl-L-methionine:uroporphyrin-III C-methyltransferase (EC 1.3.1.76), no gene assigned. Rhea 15616; KEGG R03947; MetaNetX MNXR104373.
- Sirohydrochlorin + Fe2+ -> 2 H+ + Siroheme in the cytosol. S-Adenosyl-L-methionine:uroporphyrin-III C-methyltransferase (EC 4.99.1.4), no gene assigned. Rhea 24361, 24363; KEGG R02864; MetaNetX MNXR104375.
- Nicotinate ribonucleotide + Dimethylbenzimidazole -> H+ + Niacin + alpha-Ribazole 5'-phosphate in the cytosol. Nicotinate-nucleotide:dimethylbenzimidazole phospho-D-ribosyltransferase (EC 2.4.2.21), no gene assigned. Rhea 11197, 11199; KEGG R04148; MetaNetX MNXR101979, MNXR139254.
- alpha-Ribazole 5'-phosphate + H2O -> alpha-Ribazole + Phosphate in the cytosol. alpha-ribazole 5-phosphate phosphatase (EC 3.1.3.73), no gene assigned. Rhea 30370, 24459; KEGG R04594; MetaNetX MNXR104116.
- Protoporphyrin + Fe2+ -> Heme + 2 H+ in the cytosol. protoheme ferro-lyase (protoporphyrin-forming) (EC 4.99.1.1), no gene assigned. Rhea 22587, 22586; KEGG R00310; MetaNetX MNXR99471, MNXR138966.